# Cardiolipin Biosynthesis CL(i-12:0/a-15:0/i-21:0/a-15:0)[rac] (SMP0544585)

Organism: Bos taurus
Category: Metabolite Pathway / Metabolic
Propagated by homology from SMP0363233

## Summary
Cardiolipin (CL) is an important component of the inner mitochondrial membrane where it constitutes about 20% of the total lipid composition. It is essential for the optimal function of numerous enzymes that are involved in mitochondrial energy metabolism (Wikipedia). Cardiolipin biosynthesis occurs mainly in the mitochondria, but there also exists an alternative synthesis route for CDP-diacylglycerol that takes place in the endoplasmic reticulum. This second route may supplement this pathway. All membrane-localized enzymes are coloured dark green in the image. First, dihydroxyacetone phosphate (or glycerone phosphate) from glycolysis is used by the cytosolic enzyme glycerol-3-phosphate dehydrogenase [NAD(+)] to synthesize sn-glycerol 3-phosphate. Second, the mitochondrial outer membrane enzyme glycerol-3-phosphate acyltransferase esterifies an acyl-group to the sn-1 position of sn-glycerol 3-phosphate to form 1-acyl-sn-glycerol 3-phosphate (lysophosphatidic acid or LPA). Third, the enzyme 1-acyl-sn-glycerol-3-phosphate acyltransferase converts LPA into phosphatidic acid (PA or 1,2-diacyl-sn-glycerol 3-phosphate) by esterifying an acyl-group to the sn-2 position of the glycerol backbone. PA is then transferred to the inner mitochondrial membrane to continue cardiolipin synthesis. Fourth, magnesium-dependent phosphatidate cytidylyltransferase catalyzes the conversion of PA into CDP-diacylglycerol. Fifth, CDP-diacylglycerol--glycerol-3-phosphate 3-phosphatidyltransferase synthesizes phosphatidylglycerophosphate (PGP). Sixth, phosphatidylglycerophosphatase and protein-tyrosine phosphatase dephosphorylates PGP to form phosphatidylglycerol (PG). Last, cardiolipin synthase catalyzes the synthesis of cardiolipin by transferring a phosphatidyl group from a second CDP-diacylglycerol to PG. It requires a divalent metal cation cofactor.

## Reactions among these elements
1. Dihydroxyacetone phosphate + NADH => Glycerol 3-phosphate + NAD; catalyst: Glycerol-3-phosphate dehydrogenase [NAD(+)], cytoplasmic (GPD1)
2. Isododecanoyl-CoA + Glycerol 3-phosphate => Coenzyme A + LysoPA(i-12:0/0:0); catalyst: Glycerol-3-phosphate acyltransferase
3. LysoPA(i-12:0/0:0) + Anteisopentadecanoyl-CoA => PA(i-12:0/a-15:0) + Coenzyme A; catalyst: 1-Acyl-sn-glycerol-3-phosphate acyltransferase epsilon
4. Cytidine triphosphate + PA(i-12:0/a-15:0) => Pyrophosphate + CDP-DG(i-12:0/a-15:0); catalyst: Phosphatidate cytidylyltransferase 2
5. CDP-DG(i-12:0/a-15:0) + Glycerol 3-phosphate => PGP(i-12:0/a-15:0) + Cytidine monophosphate; catalyst: CDP-diacylglycerol--glycerol-3-phosphate 3-phosphatidyltransferase, mitochondrial

## Proteins
Glycerol-3-phosphate dehydrogenase [NAD(+)], cytoplasmic (GPD1, Q5EA88); Glycerol-3-phosphate dehydrogenase [NAD(+)], cytoplasmic (GPD1, Q2HJE6); Phosphatidate cytidylyltransferase 2 (CDS2, A0JNC1); CDP-diacylglycerol--glycerol-3-phosphate 3-phosphatidyltransferase, mitochondrial (PGS1, Q2KJ28); Glycerol-3-phosphate acyltransferase; 1-Acyl-sn-glycerol-3-phosphate acyltransferase epsilon; Phosphatidylglycerophosphatase and protein-tyrosine phosphatase 1; Cardiolipin synthase

## Genes in the diagram
GPAM, AGPAT4, PTPMT1, CRLS1

## Metabolites
Anteisopentadecanoyl-CoA; CDP-DG(i-12:0/a-15:0); CDP-DG(i-21:0/a-15:0); Coenzyme A; Cytidine monophosphate; Cytidine triphosphate; Dihydroxyacetone phosphate; Glycerol 3-phosphate; Hydrogen Ion; Isododecanoyl-CoA; LysoPA(i-12:0/0:0); NAD; NADH; PA(i-12:0/a-15:0); PG(16:0/16:0); PGP(i-12:0/a-15:0); Phosphate; Pyrophosphate; Water

## References
PMID 16305752, PMID 16276094, PMID 19393038